One subsystem of Path2Models BMID000000142286, a genome-scale metabolic model of Chlamydia trachomatis serovar E (strain E/150): 3 reactions and 3 genes.
The model assigns no subsystems; reactions are grouped by the KEGG pathway of their KEGG reaction, so a group may be only a fragment of its pathway. Arrows are two-way because the pipeline did not curate directions.

- H(+) + ADP + phosphate + UDP-N-acetylmuramoyl-L-alanyl-D-glutamate(4-) ⇌ UDP-N-acetylmuramoyl-L-alaninate(3-) + ATP + D-glutamate in the intracellular. UDP-N-acetylmuramoyl-L-alanine:D-glutamate ligase(ADP-forming) (EC 6.3.2.9), encoded by E150_04045 or MetaCyc_GJU4_807_MONOMER.
- L-glutamate ⇌ D-glutamate in the intracellular. glutamate racemase (EC 5.1.1.3), no gene assigned.
- H(+) + UDP-N-acetylmuramoyl-L-alaninate(3-) + ADP + phosphate ⇌ ATP + L-alanine zwitterion + UDP-N-acetyl-alpha-D-muramate in the intracellular. UDP-N-acetylmuramate:L-alanine ligase (ADP-forming) (EC 6.3.2.8), encoded by MetaCyc_GJU4_811_MONOMER.

Genes: E150_04045, MetaCyc_GJU4_807_MONOMER, MetaCyc_GJU4_811_MONOMER

Subsystem: D-Glutamine and D-glutamate metabolism